Entner-Doudoroff pathway III (semi-phosphorylative) in an organism or community that the file does not name
Subsystem of SRR22360817_bin.7 (ParkinsonLab/Chicken_microbiome), a genome-scale metabolic model of an organism or community that the file does not name. It holds 6 reactions and 3 genes.

- 2-Phospho-D-glycerate <-> H2O + Phosphoenolpyruvate in the cytosol. 2-phospho-D-glycerate hydro-lyase (phosphoenolpyruvate-forming) (EC 4.2.1.11), encoded by k141_175439_372_1640.
- 2-Dehydro-3-deoxy-D-galactonate 6-phosphate <-> Pyruvate + Glyceraldehyde3-phosphate in the cytosol. 2-dehydro-3-deoxy-D-galactonate-6-phosphate D-glyceraldehyde-3-phosphate-lyase (pyruvate-forming) (EC 4.1.2.55, 4.1.2.14), encoded by k141_98756_1269_658.
- 2-Keto-3-deoxy-6-phosphogluconate <-> Pyruvate + Glyceraldehyde3-phosphate in the cytosol. 2-dehydro-3-deoxy-D-gluconate-6-phosphate D-glyceraldehyde-3-phosphate-lyase (EC 4.1.2.55, 4.1.2.14), encoded by k141_98756_1269_658.
- (2R)-2-hydroxy-4-oxopentanedioate <-> Pyruvate + Glyoxalate in the cytosol. D-4-Hydroxy-2-oxoglutarate glyoxylate-lyase (EC 4.1.2.55, 4.1.2.14), encoded by k141_98756_1269_658.
- 2-Phospho-D-glycerate <-> 3-Phosphoglycerate in the cytosol. 2-Phospho-D-glycerate 2,3-phosphomutase (EC 5.4.2.12), encoded by k141_94257_1588_209.
- 3-Phospho-D-erythronate <-> H2O + Phosphoenol-4-deoxy-3-tetrulosonate in the cytosol. 3-Phospho-D-erythronate hydro-lyase (EC 4.2.1.11), encoded by k141_175439_372_1640.

Genes: k141_175439_372_1640, k141_98756_1269_658, k141_94257_1588_209